One subsystem of I46 (AGStecher/OMM12-Resource), a genome-scale metabolic model of [Clostridium] innocuum: 3 reactions and 1 gene.

1. (R)-Prunasin beta-D-glucohydrolase, EC 3.2.1.118
   H2O + (R)-Prunasin → D-Glucose + Mandelonitrile  (cytosol)
   Genes: QQR27231_1

2. (R)-Prunasin beta-D-glucohydrolase, EC 3.2.1.118
   H2O + (R)-Prunasin → beta-D-Glucose + Mandelonitrile  (cytosol)
   Genes: QQR27231_1

3. (R)-Prunasin beta-D-glucohydrolase, EC 3.2.1.118
   H2O + (R)-Prunasin → Mandelonitrile + ALPHA-D-GLUCOSE  (cytosol)
   Genes: QQR27231_1

Subsystem: amygdalin and prunasin degradation